Generated by homology with MetaCyc database (JunGeng/Microbiota-D3): toxoflavin biosynthesis
Organism: Odoribacter splanchnicus DSM 20712
4 reactions and 3 genes.

reaction | equation | compartment | EC | gene rule | PMID
GTP cyclohydrolase II | GTP + 3 H2O → 2,5-diamino-6-(5-phospho-D-ribosylamino)pyrimidin-4(3H)-one + formate + diphosphate + 2 H+ | system | 3.5.4.25 | CKW01_RS17735 [WP_013613610.1] | -
diaminohydroxyphosphoribosylaminopyrimidine deaminase | 2,5-diamino-6-(5-phospho-D-ribosylamino)pyrimidin-4(3H)-one + H+ + H2O → ammonium + 5-amino-6-(5-phospho-D-ribosylamino)uracil | system | 3.5.4.26 | ribD [WP_046403465.1] | -
5-amino-6-(5-phosphoribosylamino)uracil reductase | 5-amino-6-(5-phospho-D-ribosylamino)uracil + NADPH + H+ → 5-amino-6-(5-phospho-D-ribitylamino)uracil + NADP+ | system | 1.1.1.193 | ribD [WP_046403465.1] | -
5-amino-6-(5-phospho-D-ribitylamino)uracil phosphatase | 5-amino-6-(5-phospho-D-ribitylamino)uracil + H2O → 5-amino-6-(D-ribitylamino)uracil + phosphate | system | 3.1.3.104 | CKW01_RS09070 [WP_013612015.1] | -